One subsystem of 39778.224 (emmamglass/PATHGENN), a genome-scale metabolic model of Veillonella dispar: 8 reactions and 6 genes.
The model file names no subsystems; reactions are grouped by the subsystem or pathway that their identifiers have in BiGG, VMH, KEGG or MetaCyc, so a group may be only a fragment of its pathway.
The model names genes by KEGG entries, such as ctc:CTC_01387. These are probably homologs, not this organism's own genes.

1. Butanoyl-CoA:oxygen 2-oxidoreductase, EC 1.3.3.6, 1.3.8.1, 1.3.99.-
   Butyryl-CoA + FAD <-> FADH2 + Crotonyl-CoA  (cytosol)
   Genes: ctc:CTC_01387 or dalk:DSCA_58830

2. Probable Enoyl-Coa Hydratase/Isomerase, EC 4.2.1.-, 4.2.1.17, 4.2.1.55
   Crotonyl-CoA + H2O <-> (S)-3-Hydroxybutyryl-CoA  (cytosol)
   Genes: pir:VN12_13235

3. Lauroyl-CoA:(acceptor) 2,3-oxidoreductase, EC 1.3.3.6, 1.3.99.-, 1.3.99.13
   (2E)-Dodecenoyl-CoA + FADH2 -> Lauroyl-CoA + FAD  (cytosol)
   Genes: dalk:DSCA_58830

4. Octanoyl-CoA:oxygen 2-oxidoreductase, EC 1.3.3.6, 1.3.99.-, 1.3.99.13
   (2E)-Octenoyl-CoA + FADH2 -> Octanoyl-CoA + FAD  (cytosol)
   Genes: dalk:DSCA_58830

5. Decanoyl-CoA:(acceptor) 2,3-oxidoreductase, EC 1.3.3.6, 1.3.99.-, 1.3.99.13
   (2E)-Decenoyl-CoA + FADH2 -> Decanoyl-CoA + FAD  (cytosol)
   Genes: dalk:DSCA_58830

6. primary_alcohol:NAD+ oxidoreductase, EC 1.1.1.1, 1.1.1.71
   1-Alcohol + NAD <-> NADH + H+ + RCHO  (cytosol)
   Genes: toc:Toce_0214

7. Aldehyde:NAD+ oxidoreductase, EC 1.2.1.3, 1.2.1.5
   H2O + NAD + RCHO <-> Fatty acid + NADH + 2 H+  (cytosol)
   Genes: vdn:NCTC11831_01493

8. Acetyl-Coa C-Acyltransferase, Putative / 3-Ketoacyl-Coa Thiolase, Putative, EC 2.3.1.9
   2 Acetyl-CoA <-> Acetoacetyl-CoA + CoA  (cytosol)
   Genes: vdn:NCTC11831_01287

Genes: vdn:NCTC11831_01493, pir:VN12_13235, ctc:CTC_01387, dalk:DSCA_58830, toc:Toce_0214, vdn:NCTC11831_01287

Subsystem: Fatty Acid Degradation